model_modified (SysBioChalmers/EnzymeConstrained_humanModels): Pantothenate and CoA biosynthesis
Organism: Homo sapiens
16 reactions and 11 genes.

- apo-[ACP] + CoA → [ACP] + PAP in the cytosol. HMR_4500 (EC 2.7.8.-), encoded by AASDHPPT. PMID 12815048, 4561013.
- ATP + pantetheine → ADP + H+ + phosphopantetheine in the mitochondria. HMR_4715 (EC 2.7.1.33, 2.7.1.34), encoded by PANK3 or PANK2 or PANK1 or PANK4. PMID 13163064, 15105273, 15659606.
- ATP + H+ + phosphopantetheine → dephospho-CoA + PPi in the mitochondria. HMR_4734 (EC 2.7.7.3), encoded by COASY. PMID 11923312, 11994049, 13163064, 15893380.
- ATP + dephospho-CoA → ADP + CoA + H+ in the mitochondria. HMR_4058 (EC 2.7.1.24), encoded by COASY. PMID 11923312, 11994049, 13163064, 15893380.
- (R)-4-phosphopantothenoyl-cysteine + ADP + H+ ⇌ ATP + N-pantothenoylcysteine in the mitochondria. HMR_4731 (EC 2.7.1.33), encoded by PANK3 or PANK2 or PANK1 or PANK4. PMID 10625688, 13630913, 15105273, 15659606, 16040613.
- (R)-4-phosphopantothenoyl-cysteine + H+ → CO2 + phosphopantetheine in the mitochondria. HMR_4733 (EC 4.1.1.36), encoded by PPCDC. PMID 11923312, 13630913, 15893380, 4459135, 6061681.
- CoA + H2O → dephospho-CoA + Pi in the lysosome. HMR_7731 (EC 3.1.3.2), encoded by ACP2.
- ATP + dephospho-CoA → ADP + CoA + H+ in the cytosol. HMR_3871 (EC 2.7.1.24), encoded by COASY. PMID 11923312, 11994049, 13163064, 15893380.
- ATP + pantetheine → ADP + H+ + phosphopantetheine in the cytosol. HMR_4714 (EC 2.7.1.33, 2.7.1.34), encoded by PANK3 or PANK2 or PANK1 or PANK4. PMID 13163064, 15105273, 15659606.
- ATP + H+ + phosphopantetheine ⇌ dephospho-CoA + PPi in the cytosol. HMR_4727 (EC 2.7.7.3), encoded by COASY. PMID 11923312, 11994049, 13163064, 15893380.
- H+ + N-pantothenoylcysteine → CO2 + pantetheine in the cytosol. HMR_4716 (EC 4.1.1.30), encoded by GCDH. PMID 13163064.
- H2O + pantetheine ⇌ cysteamine + pantothenate in the cytosol. HMR_4717 (EC 3.5.1.92), encoded by VNN1. PMID 13163064.
- ATP + pantothenate → ADP + D-4-phosphopantothenate + H+ in the cytosol. HMR_4718 (EC 2.7.1.33), encoded by PANK3 or PANK2 or PANK1 or PANK4. PMID 10625688, 11923312, 13630913, 15105273, 15659606, 15893380, 16040613, 17242360, 2995137, 2999132, 4337331, 7084227.
- CTP + cysteine + D-4-phosphopantothenate → (R)-4-phosphopantothenoyl-cysteine + CMP + H+ + PPi in the cytosol. HMR_4723 (EC 6.3.2.5), encoded by PPCS. PMID 11923312, 12906824, 15893380.
- (R)-4-phosphopantothenoyl-cysteine + H+ → CO2 + phosphopantetheine in the cytosol. HMR_4725 (EC 4.1.1.36), encoded by PPCDC. PMID 11923312, 13630913, 15893380, 4459135, 6061681.
- (R)-4-phosphopantothenoyl-cysteine + ADP + H+ ⇌ ATP + N-pantothenoylcysteine in the cytosol. HMR_4730 (EC 2.7.1.33), encoded by PANK3 or PANK2 or PANK1 or PANK4. PMID 10625688, 13630913, 15105273, 15659606, 16040613.